Cardiolipin Biosynthesis CL(a-13:0/i-13:0/i-24:0/i-19:0)[rac] (PW493619)

Organism: Mus musculus
Category: Metabolic
Propagated by homology from PW387909

Description:
Cardiolipin (CL) is an important component of the inner mitochondrial membrane where it constitutes about 20% of the total lipid composition. It is essential for the optimal function of numerous enzymes that are involved in mitochondrial energy metabolism (Wikipedia). Cardiolipin biosynthesis occurs mainly in the mitochondria, but there also exists an alternative synthesis route for CDP-diacylglycerol that takes place in the endoplasmic reticulum. This second route may supplement this pathway. All membrane-localized enzymes are coloured dark green in the image. First, dihydroxyacetone phosphate (or glycerone phosphate) from glycolysis is used by the cytosolic enzyme glycerol-3-phosphate dehydrogenase [NAD(+)] to synthesize sn-glycerol 3-phosphate. Second, the mitochondrial outer membrane enzyme glycerol-3-phosphate acyltransferase esterifies an acyl-group to the sn-1 position of sn-glycerol 3-phosphate to form 1-acyl-sn-glycerol 3-phosphate (lysophosphatidic acid or LPA). Third, the enzyme 1-acyl-sn-glycerol-3-phosphate acyltransferase converts LPA into phosphatidic acid (PA or 1,2-diacyl-sn-glycerol 3-phosphate) by esterifying an acyl-group to the sn-2 position of the glycerol backbone. PA is then transferred to the inner mitochondrial membrane to continue cardiolipin synthesis. Fourth, magnesium-dependent phosphatidate cytidylyltransferase catalyzes the conversion of PA into CDP-diacylglycerol. Fifth, CDP-diacylglycerol--glycerol-3-phosphate 3-phosphatidyltransferase synthesizes phosphatidylglycerophosphate (PGP). Sixth, phosphatidylglycerophosphatase and protein-tyrosine phosphatase dephosphorylates PGP to form phosphatidylglycerol (PG). Last, cardiolipin synthase catalyzes the synthesis of cardiolipin by transferring a phosphatidyl group from a second CDP-diacylglycerol to PG. It requires a divalent metal cation cofactor.

Reactions among these elements:
1. Dihydroxyacetone phosphate + NADH => Glycerol 3-phosphate + NAD; catalyst: Glycerol-3-phosphate dehydrogenase [NAD(+)], cytoplasmic (Gpd1)
2. Anteisotridecanoyl-CoA + Glycerol 3-phosphate => Coenzyme A + LysoPA(a-13:0/0:0); catalyst: Glycerol-3-phosphate acyltransferase
3. LysoPA(a-13:0/0:0) + Isotridecanoyl-CoA => PA(a-13:0/i-13:0) + Coenzyme A; catalyst: 1-Acyl-sn-glycerol-3-phosphate acyltransferase epsilon
4. Cytidine triphosphate + PA(a-13:0/i-13:0) => Pyrophosphate + CDP-DG(a-13:0/i-13:0); catalyst: Phosphatidate cytidylyltransferase 2
5. CDP-DG(a-13:0/i-13:0) + Glycerol 3-phosphate => PGP(a-13:0/i-13:0) + Cytidine monophosphate; catalyst: CDP-diacylglycerol--glycerol-3-phosphate 3-phosphatidyltransferase, mitochondrial

Proteins:
Glycerol-3-phosphate dehydrogenase [NAD(+)], cytoplasmic (Gpd1, P13707); Glycerol-3-phosphate dehydrogenase [NAD(+)], cytoplasmic (Gpd1, Q5DTS5); 1-Acyl-sn-glycerol-3-phosphate acyltransferase epsilon (Agpat5, Q9D1E8); 1-acyl-sn-glycerol-3-phosphate acyltransferase epsilon (Agpat5, Q8CGN6); Phosphatidate cytidylyltransferase 2 (Cds2, Q99L43); Phosphatidate cytidylyltransferase 2 (Cds2, Q6NSU1); CDP-diacylglycerol--glycerol-3-phosphate 3-phosphatidyltransferase, mitochondrial (Pgs1, Q8BHF7); CDP-diacylglycerol--glycerol-3-phosphate 3-phosphatidyltransferase, mitochondrial (Pgs1, Q8R4R7); Phosphatidylglycerophosphatase and protein-tyrosine phosphatase 1 (Ptpmt1, Q66GT5); Phosphatidylglycerophosphatase and protein-tyrosine phosphatase 1 (Ptpmt1, Q9D622); Glycerol-3-phosphate acyltransferase; Cardiolipin synthase

Genes in the diagram:
Gpam, Crls1

Metabolites:
Anteisotridecanoyl-CoA; CDP-DG(a-13:0/i-13:0); CDP-DG(i-24:0/i-19:0); Coenzyme A; Cytidine monophosphate; Cytidine triphosphate; Dihydroxyacetone phosphate; Glycerol 3-phosphate; Hydrogen Ion; Isotridecanoyl-CoA; LysoPA(a-13:0/0:0); NAD; NADH; PA(a-13:0/i-13:0); PG(16:0/16:0); PGP(a-13:0/i-13:0); Phosphate; Pyrophosphate; Water